A KEGG organism pathway
Organism: Listeria monocytogenes SLCC2376 (serotype 4c) (Prokaryotes > Bacteria > Bacilli > Listeria)
Projected from a reference pathway through KEGG orthologs, so not all of it need apply to this organism.

[Reaction sequence 1]
(1) Oxaloacetate + Acetyl-CoA <=> Citrate. Citrate + CoA <=> Acetyl-CoA + H2O + Oxaloacetate (R00351, EC 2.3.3.5). Catalysed by 2-methylcitrate synthase: citZ (LMOSLCC2376_1524).
(2) Citrate <=> Isocitrate. Citrate <=> cis-Aconitate + H2O (R01325, EC 4.2.1.3). Catalysed by aconitate hydratase A / 2-methylisocitrate dehydratase: acnA (LMOSLCC2376_1600). Then: Isocitrate <=> cis-Aconitate + H2O (R01900, EC 4.2.1.3). Catalysed by aconitate hydratase A / 2-methylisocitrate dehydratase: acnA. Alternatively: Citrate <=> Isocitrate (R01324, EC 4.2.1.3). Catalysed by aconitate hydratase A / 2-methylisocitrate dehydratase: acnA.
(3) Isocitrate => 2-Oxoglutarate. Isocitrate + NADP+ <=> Oxalosuccinate + NADPH + H+ (R01899, EC 1.1.1.42). Catalysed by isocitrate dehydrogenase: citC (LMOSLCC2376_1523). Then: Oxalosuccinate <=> 2-Oxoglutarate + CO2 (R00268, EC 1.1.1.42). Catalysed by isocitrate dehydrogenase: citC. Alternatively: Isocitrate + NADP+ <=> 2-Oxoglutarate + CO2 + NADPH + H+ (R00267, EC 1.1.1.42). Catalysed by isocitrate dehydrogenase: citC.

[Reaction sequence 2]
(1) Pyruvate + Thiamin diphosphate => 2-(alpha-Hydroxyethyl)thiamine diphosphate. Pyruvate + Thiamin diphosphate <=> 2-(alpha-Hydroxyethyl)thiamine diphosphate + CO2 (R00014, EC 1.2.4.1). Catalysed by pyruvate dehydrogenase E1 component subunit alpha: pdhA (LMOSLCC2376_1025); pyruvate dehydrogenase E1 component subunit beta: pdhB (LMOSLCC2376_1026).
(2) 2-(alpha-Hydroxyethyl)thiamine diphosphate + Enzyme N6-(lipoyl)lysine <=> [Dihydrolipoyllysine-residue acetyltransferase] S-acetyldihydrolipoyllysine + Thiamin diphosphate (R03270, EC 1.2.4.1). Catalysed by pyruvate dehydrogenase E1 component subunit alpha: pdhA; pyruvate dehydrogenase E1 component subunit beta: pdhB.
(3) [Dihydrolipoyllysine-residue acetyltransferase] S-acetyldihydrolipoyllysine <=> Acetyl-CoA + Enzyme N6-(dihydrolipoyl)lysine. Acetyl-CoA + Enzyme N6-(dihydrolipoyl)lysine <=> CoA + [Dihydrolipoyllysine-residue acetyltransferase] S-acetyldihydrolipoyllysine (R02569, EC 2.3.1.12). Catalysed by pyruvate dehydrogenase E2 component (dihydrolipoyllysine-residue acetyltransferase): pdhC (LMOSLCC2376_1027).
Alternative to steps 1-3: Pyruvate => Acetyl-CoA. Pyruvate + CoA + NAD+ <=> Acetyl-CoA + CO2 + NADH + H+ (R00209, EC 1.2.1.104). Catalysed by pyruvate dehydrogenase E1 component subunit alpha: pdhA; pyruvate dehydrogenase E1 component subunit beta: pdhB; dihydrolipoyl dehydrogenase: pdhD (LMOSLCC2376_1028), LMOSLCC2376_1325; pyruvate dehydrogenase E2 component (dihydrolipoyllysine-residue acetyltransferase): pdhC. Alternatively: 2 Reduced ferredoxin + Acetyl-CoA + CO2 + 2 H+ <=> 2 Oxidized ferredoxin + Pyruvate + CoA (R01196, EC 1.2.7.1). Catalysed by pyruvate-ferredoxin/flavodoxin oxidoreductase: LMOSLCC2376_0794. Alternatively: Pyruvate + CoA + Oxidized flavodoxin <=> Acetyl-CoA + CO2 + Reduced flavodoxin (R10866, EC 1.2.8.1). Catalysed by pyruvate-ferredoxin/flavodoxin oxidoreductase: LMOSLCC2376_0794.
(4) Enzyme N6-(dihydrolipoyl)lysine <=> Enzyme N6-(lipoyl)lysine. Enzyme N6-(dihydrolipoyl)lysine + NAD+ <=> Enzyme N6-(lipoyl)lysine + NADH + H+ (R07618, EC 1.8.1.4). Catalysed by dihydrolipoyl dehydrogenase: pdhD, LMOSLCC2376_1325.

[Further reactions]
Fumarate <=> (S)-Malate. (S)-Malate <=> Fumarate + H2O (R01082, EC 4.2.1.2). Catalysed by fumarate hydratase, class II: fumC (LMOSLCC2376_2183).
Pyruvate => Oxaloacetate. ATP + Pyruvate + HCO3- <=> ADP + Orthophosphate + Oxaloacetate (R00344, EC 6.4.1.1). Catalysed by pyruvate carboxylase: pycA (LMOSLCC2376_1041).

[Compounds on the reference map, across all species]
Pyruvate; Acetyl-CoA; 2-Oxoglutarate; Oxaloacetate; Succinate; Thiamin diphosphate; Phosphoenolpyruvate; Succinyl-CoA; Fumarate; (S)-Malate; Citrate; Isocitrate; cis-Aconitate; 2-(alpha-Hydroxyethyl)thiamine diphosphate; Oxalosuccinate; 3-Carboxy-1-hydroxypropyl-ThPP; Enzyme N6-(lipoyl)lysine; Enzyme N6-(dihydrolipoyl)lysine; [Dihydrolipoyllysine-residue succinyltransferase] S-succinyldihydrolipoyllysine; [Dihydrolipoyllysine-residue acetyltransferase] S-acetyldihydrolipoyllysine

The pathway described above: Citrate cycle (TCA cycle) - Listeria monocytogenes SLCC2376 (serotype 4c)
KEGG pathway lmon00020
Class: Metabolism > Carbohydrate metabolism

The citrate cycle (TCA cycle, Krebs cycle) is an important aerobic pathway for the final steps of the oxidation of carbohydrates and fatty acids. The cycle starts with acetyl-CoA, the activated form of acetate, derived from glycolysis and pyruvate oxidation for carbohydrates and from beta oxidation of fatty acids. The two-carbon acetyl group in acetyl-CoA is transferred to the four-carbon compound of oxaloacetate to form the six-carbon compound of citrate. In a series of reactions two carbons in citrate are oxidized to CO2 and the reaction pathway supplies NADH for use in the oxidative phosphorylation and other metabolic processes. The pathway also supplies important precursor metabolites including 2-oxoglutarate. At the end of the cycle the remaining four-carbon part is transformed back to oxaloacetate. According to the genome sequence data, many organisms seem to lack genes for the full cycle, but contain genes for specific segments.

[Modules complete in this genome]
Citrate cycle, first carbon oxidation, oxaloacetate => 2-oxoglutarate (M00010)
Pyruvate oxidation, pyruvate => acetyl-CoA (M00307)

[Related pathways]
Glycolysis / Gluconeogenesis; Fatty acid biosynthesis; Fatty acid degradation; Oxidative phosphorylation; Arginine biosynthesis; Alanine, aspartate and glutamate metabolism; Valine, leucine and isoleucine degradation; Tyrosine metabolism; D-Amino acid metabolism; Glyoxylate and dicarboxylate metabolism
